Nitrogen cycle - Sinorhizobium alkalisoli
KEGG pathway eak01310
Organism: Sinorhizobium alkalisoli (Prokaryotes > Bacteria > Alphaproteobacteria > Sinorhizobium)
Projected from a reference pathway through KEGG orthologs, so not all of it need apply to this organism.
Class: Pathway map

This map is essentially the same as map00910 Nitrogen metabolism, but an emphasis here is how chemical compounds are transformed as a biogeochemical cycle and how different microorganisms are involved in specific transformation processes represented by KEGG module M numbers. They include: nitrogen fixation of converting atmospheric nitrogen to ammonia by diazotrophs, such as Rhizobium and Klebsiella, nitrification or oxidation of ammonia to nitrite and nitrate by denitrifying bacteria, such as Nitrosospira, denitrification or reduction of nitrate ultimately to molecular nitrogen by denitrifying bacteria, such as Pseudomonas, dissimilatory nitrate reduction from nitrate to ammonia by many bacteria including Enterobacteria, and annamox or anaerobic ammonium oxidation for conversion of nitrite and ammonium ion directly to molecular nitrogen by certain Planctomycetota. In the nitrogen cycle, eukaryotes are involved only in the energy-consuming assimilatory nitrate reduction. More details of organism groups responsible for each transformation step can be viewed from Taxonomy mapping.

## Assimilatory nitrate reduction, nitrate => ammonia (module M00531, complete in this genome)
1) Nitrate => Nitrite. Nitrite + Acceptor + H2O <=> Nitrate + Reduced acceptor (R00798, EC 1.7.99.-). Catalysed by assimilatory nitrate reductase catalytic subunit: EKH55_5439; nitrate reductase (cytochrome): EKH55_5497; nitrate reductase (cytochrome), electron transfer subunit: EKH55_5496.
2) Nitrite => Ammonia. Ammonia + 3 NAD+ + 2 H2O <=> Nitrite + 3 NADH + 3 H+ (R00787, EC 1.7.1.4). Catalysed by nitrite reductase [NAD(P)H] small subunit: EKH55_5436; nitrite reductase [NAD(P)H] large subunit: EKH55_5435. Alternatively: Ammonia + 3 NADP+ + 2 H2O <=> Nitrite + 3 NADPH + 3 H+ (R00789, EC 1.7.1.4). Catalysed by nitrite reductase [NAD(P)H] small subunit: EKH55_5436; nitrite reductase [NAD(P)H] large subunit: EKH55_5435.

## Denitrification, nitrate => nitrogen (module M00529, partly present)
1) Nitrate => Nitrite. Reaction R00798 (EKH55_5439, EKH55_5497, EKH55_5496), as in step 1 of module M00531.
- Alternative to step 1: Nitrate => Nitrite. 2 Ferrocytochrome + Nitrate <=> 2 Ferricytochrome + Nitrite + H2O (R03071, EC 1.9.6.1). Catalysed by nitrate reductase (cytochrome): EKH55_5497.
2) Nitrite => Nitric oxide. Nitric oxide + H2O + Ferricytochrome c <=> Nitrite + Ferrocytochrome c + H+ (R00783, EC 1.7.2.1). Catalysed by nitrite reductase (NO-forming): EKH55_4394. Alternatively: Nitric oxide + H2O + Oxidized azurin <=> Nitrite + Reduced azurin + H+ (R00785, EC 1.7.2.1). Catalysed by nitrite reductase (NO-forming): EKH55_4394.
3) Nitric oxide => Nitrous oxide. Reaction R00294. No gene is listed for this step.
4) Nitrous oxide => Nitrogen. Reaction R02804. No gene is listed for this step.

## Further reactions
- Nitrogen => Ammonia. 16 ATP + Nitrogen + 8 Reduced ferredoxin + 8 H+ + 16 H2O <=> 16 Orthophosphate + 16 ADP + 8 Oxidized ferredoxin + 2 Ammonia + Hydrogen (R05185, EC 1.18.6.1). Catalysed by nitrogenase molybdenum-iron protein alpha chain: EKH55_5987; nitrogenase iron protein NifH: EKH55_5988; nitrogenase molybdenum-iron protein beta chain: EKH55_5986.

## Modules complete in this genome
- Assimilatory nitrate reduction, nitrate => ammonia (M00531)
- Nitrogen fixation, nitrogen => ammonia (M00175)
